A KEGG organism pathway
Organism: Burkholderia pseudomallei NAU35A-3 (Prokaryotes > Bacteria > Betaproteobacteria > Burkholderia)
Projected from a reference pathway through KEGG orthologs, so not all of it need apply to this organism.

## Genes
- BBU_2452: outer membrane efflux family protein [K12340]
- BBU_4762: outer membrane efflux family protein [K12340]
- eprI (BBU_4487): type III secretion apparatus needle protein [K03221]
- BBU_4425: bacterial type II/III secretion system short domain protein [K03219]
- BBU_4436: type III secretion outer membrane pore, YscC/HrcC family [K03219]
- BBU_4648: type III secretion outer membrane pore, YscC/HrcC family [K03219]
- BBU_4404: type III secretion apparatus lipoprotein, YscJ/HrcJ family [K03222]
- BBU_4641: type III secretion apparatus lipoprotein, YscJ/HrcJ family [K03222]
- epaP (BBU_4411): type III secretion apparatus protein, YscR/HrcR family [K03226]
- epaP (BBU_4634): type III secretion apparatus protein, YscR/HrcR family [K03226]
- BBU_4412: type III secretion , HrpO family protein [K03227]
- BBU_4633: type III secretion , HrpO family protein [K03227]
- epaR (BBU_4399): type III secretion apparatus protein SpaR/YscT/HrcT [K03228]
- epaR (BBU_4646): type III secretion apparatus protein SpaR/YscT/HrcT [K03228]
- BBU_4407: type III secretion , YscU/HrpY family protein [K03229]
- BBU_4638: flhB HrpN YscU SpaS family protein [K03229]
- BBU_4408: type III secretion , HrcV family protein [K03230]
- invA (BBU_4492): invasion protein invA [K03230]
- BBU_4637: type III secretion , HrcV family protein [K03230]
- BBU_4401: type III secretion apparatus H+-transporting two-sector ATPase [K03224; EC 7.4.2.8]
- BBU_4644: type III secretion apparatus H+-transporting two-sector ATPase [K03224; EC 7.4.2.8]
- epaO (BBU_4410): type III secretion apparatus protein, YscQ/HrcQ family [K03225]
- epaO (BBU_4497): type III secretion apparatus protein, YscQ/HrcQ family [K03225]
- epaO (BBU_4635): type III secretion apparatus protein, YscQ/HrcQ family [K03225]
- BBU_4402: type III secretion apparatus protein, HrpE/YscL family [K03223]
- BBU_4643: type III secretion apparatus protein, HrpE/YscL family [K03223]
- gspD (BBU_2096): type II secretion system protein [K02453]
- BBU_2093: type IV pilus biogenesis family protein [K02452]
- gspF (BBU_2094): type II secretion system protein F [K02455]
- gspG (BBU_2092): type II secretion system protein G [K02456]
- gspH (BBU_2091): type II secretion system protein H [K02457]
- gspI (BBU_2090): type II secretion system protein I [K02458]
- BBU_2089: prepilin-type N-terminal cleavage/methylation domain protein [K02459]
- BBU_2088: type II secretion system (T2SS), K family protein [K02460]
- gspL (BBU_2087): type II secretion system protein L [K02461]
- BBU_2086: type II secretion system (T2SS), M family protein [K02462]
- gspE (BBU_2095): type II secretion system protein E [K02454; EC 7.4.2.8]
- secD (BBU_2689): export membrane protein SecD [K03072]
- secF (BBU_2688): export membrane protein SecF [K03074]
- secE (BBU_2319): preprotein translocase, SecE subunit [K03073]
- secG (BBU_995): preprotein translocase, SecG subunit [K03075]
- secY (BBU_2353): preprotein translocase, SecY subunit [K03076]
- yajC (BBU_2690): preprotein translocase, YajC subunit [K03210]
- yidC (BBU_2012): membrane protein insertase, YidC/Oxa1 family [K03217]
- secA (BBU_2539): preprotein translocase, SecA subunit [K03070; EC 7.4.2.8]
- ftsY (BBU_1606): signal recognition particle-docking protein FtsY [K03110]
- secB (BBU_1677): protein-export chaperone SecB [K03071]
- ffh (BBU_2561): signal recognition particle protein [K03106; EC 3.6.5.4]
- tatA (BBU_2420): twin arginine-targeting translocase, TatA/E family protein [K03116]
- tatB (BBU_2421): twin arginine-targeting protein translocase TatB [K03117]
- tatC (BBU_2422): twin arginine-targeting protein translocase TatC [K03118]
- BBU_3521: Rhs element Vgr family protein [K11904]
- BBU_3550: Rhs element Vgr family protein [K11904]
- BBU_3905: Rhs element Vgr family protein [K11904]
- BBU_3938: Rhs element Vgr family protein [K11904]
- BBU_4531: Rhs element Vgr family protein [K11904]
- BBU_5072: Rhs element Vgr family protein [K11904]
- BBU_5523: Rhs element Vgr family protein [K11904]
- BBU_5524: Rhs element Vgr family protein [K11904]
- BBU_5952: Rhs element Vgr family protein [K11904]
- BBU_759: Rhs element Vgr family protein [K11904]
- BBU_2441: type VI secretion system effector, Hcp1 family protein [K11903]
- hcp1 (BBU_3527): protein hcp1 [K11903]
- BBU_4536: type VI secretion system effector, Hcp1 family protein [K11903]
- BBU_5529: hypothetical protein [K11903]
- hcp1 (BBU_5962): protein hcp1 [K11903]
- BBU_2437: type VI secretion lipofamily protein [K11906]
- BBU_3526: type VI secretion lipofamily protein [K11906]
- BBU_3890: type VI secretion lipofamily protein [K11906]
- BBU_5518: type VI secretion lipofamily protein [K11906]
- BBU_5963: type VI secretion lipofamily protein [K11906]
- BBU_2449: intracellular multiplication and macrophage-killing family protein [K11891]
- BBU_3523: intracellular multiplication and macrophage-killing family protein [K11891]
- BBU_3893: intracellular multiplication and macrophage-killing family protein [K11891]
- BBU_5515: intracellular multiplication and macrophage-killing family protein [K11891]
- BBU_5966: intracellular multiplication and macrophage-killing family protein [K11891]
- BBU_2435: type IV/VI secretion system , DotU family domain protein [K11892]
- BBU_3524: type VI secretion system OmpA/MotB family protein [K11892]
- BBU_3531: hypothetical protein [K11892]
- BBU_3892: type VI secretion system OmpA/MotB family protein [K11892]
- BBU_4524: type IV/VI secretion system , DotU family domain protein [K11892]
- BBU_5516: type IV/VI secretion system , DotU family domain protein [K11892]
- BBU_5965: type VI secretion system OmpA/MotB family protein [K11892]
- clpV (BBU_2445): type VI secretion ATPase, ClpV1 family [K11907]
- clpV (BBU_3510): type VI secretion ATPase, ClpV1 family [K11907]
- clpV (BBU_4532): type VI secretion ATPase, ClpV1 family [K11907]
- clpV (BBU_5525): type VI secretion ATPase, ClpV1 family [K11907]
- clpV (BBU_5959): type VI secretion ATPase, ClpV1 family [K11907]

This pathway is Bacterial secretion system - Burkholderia pseudomallei NAU35A-3.
KEGG pathway bpsa03070
Class: Environmental Information Processing > Membrane transport
